1386968.3 (emmamglass/PATHGENN): Pantothenate and CoA biosynthesis
Organism: Francisella tularensis subsp. novicida PA10-7858
12 reactions and 11 genes.
The model file names no subsystems; reactions are grouped by the subsystem or pathway that their identifiers have in BiGG, VMH, KEGG or MetaCyc, so a group may be only a fragment of its pathway.
Gene identifiers with a prefix, such as fcf:FNFX1_1743, appear to be sequence matches in KEGG and can belong to other species.

- apo-ACP + CoA ⇌ Adenosine 3-5-bisphosphate + ACP in the cytosol. CoA:apo-[acyl-carrier-protein] pantetheinephosphotransferase (EC 2.7.8.-, 2.7.8.7), encoded by fcf:FNFX1_1743.
- Pantetheine + ATP ⇌ Phosphopantetheine + ADP + H+ in the cytosol. ATP:pantothenate 4'-phosphotransferase (EC 2.7.1.33, 2.7.1.34), encoded by ftn:FTN_1603 or ftn:FTN_1355.
- ATP + Phosphopantetheine → PPi + Dephospho-CoA in the cytosol. Pantetheine-Phosphate Adenylyltransferase (EC 2.7.7.3), encoded by fcf:FNFX1_0759.
- Dephospho-CoA + ATP → ADP + CoA + H+ in the cytosol. Dephospho-Coa Kinase (EC 2.7.1.24), encoded by ftd:AS84_1009.
- ATP + PAN ⇌ 4-phosphopantothenate + ADP + H+ in the cytosol. ATP:pantothenate 4'-phosphotransferase (EC 2.7.1.33), encoded by ftn:FTN_1603 or ftn:FTN_1355.
- 4-phosphopantothenate + CTP + L-Cysteine → PPi + CMP + 2 H+ + (R)-4'-Phosphopantothenoyl-L-cysteine in the cytosol. (R)-4'-Phosphopantothenate:L-Cysteine Ligase (EC 6.3.2.5), encoded by ftd:AS84_1388.
- N-Pantothenoylcysteine + ATP ⇌ (R)-4'-Phosphopantothenoyl-L-cysteine + ADP + H+ in the cytosol. ATP:pantothenate 4'-phosphotransferase (EC 2.7.1.33), encoded by ftn:FTN_1603 or ftn:FTN_1355.
- (R)-4'-Phosphopantothenoyl-L-cysteine + H+ → CO2 + Phosphopantetheine in the cytosol. N-[(R)-4'-Phosphopantothenoyl]-L-cysteine carboxy-lyase (EC 4.1.1.36), encoded by ftd:AS84_1388.
- 2 Pyruvate + H+ → ALCTT + CO2 in the cytosol. Acetolactate Synthase (EC 2.2.1.6), encoded by ftu:FTT_0642 or ftn:FTN_1042.
- NADPH + H+ + ALCTT ⇌ NADP + 2,3-Dihydroxy-isovalerate in the cytosol. 2,3-Dihydroxy-3-Methylbutanoate:Nadp+ Oxidoreductase (Isomerizing) (EC 1.1.1.86), encoded by fcf:FNFX1_1081.
- 2,3-Dihydroxy-isovalerate → H2O + 3-Methyl-2-oxobutanoate in the cytosol. 2,3-Dihydroxy-3-methylbutanoate hydro-lyase (EC 4.2.1.9), encoded by fcf:FNFX1_1085.
- H2O + 3-Methyl-2-oxobutanoate + 5-10-Methylenetetrahydrofolate ⇌ 2-Dehydropantoate + Tetrahydrofolate in the cytosol. 3-CH3-2-OXOBUTANOATE-OH-CH3-XFER-RXN (EC 2.1.2.11), encoded by ftd:AS84_1161.

Genes: fcf:FNFX1_1743, ftn:FTN_1603, ftn:FTN_1355, fcf:FNFX1_1085, ftd:AS84_1009, fcf:FNFX1_0759, ftd:AS84_1388, ftu:FTT_0642, ftn:FTN_1042, ftd:AS84_1161, fcf:FNFX1_1081